Thiamine metabolism in Lachnoclostridium nov ERR1022405
Subsystem of AGORA2 Lachnoclostridium nov ERR1022405, a genome-scale metabolic model of Lachnoclostridium nov ERR1022405, version 2.01. It holds 8 reactions and 11 genes.
Reactions are grouped by the subsystem they have in other AGORA2 strains.

1. 4-amino-5-hydroxymethyl-2-methylpyrimidine synthetase
   5-amino-1-(5-phospho-D-ribosyl)imidazole + Water → 4-Amino-5-hydroxymethyl-2-methylpyrimidine + glycolaldehyde + 0.5 O2 + hydrogenphosphate  (cytoplasm)
   Genes: ERR1022405.contigs.RAST.CDS.333

2. hydroxymethylpyrimidine kinase (ATP), EC 2.7.1.49
   4-Amino-5-hydroxymethyl-2-methylpyrimidine + ATP → 4-Amino-2-methyl-5-phosphomethylpyrimidine + ADP + proton  (cytoplasm)
   Genes: ERR1022405.contigs.RAST.CDS.2251

3. phosphomethylpyrimidine kinase, EC 2.7.4.7
   4-Amino-2-methyl-5-phosphomethylpyrimidine + ATP → 2-Methyl-4-amino-5-hydroxymethylpyrimidine diphosphate + ADP  (cytoplasm)
   Genes: ERR1022405.contigs.RAST.CDS.2251

4. thiamine-phosphate diphosphorylase, EC 2.5.1.3
   2-Methyl-4-amino-5-hydroxymethylpyrimidine diphosphate + 4-Methyl-5-(2-phosphoethyl)-thiazole + proton → Diphosphate + Thiamin monophosphate  (cytoplasm)
   Genes: ERR1022405.contigs.RAST.CDS.2252

5. 4-amino-2-methyl-5-phosphomethylpyrimidine synthetase
   5-amino-1-(5-phospho-D-ribosyl)imidazole + Water + Nicotinamide adenine dinucleotide → 4-Amino-2-methyl-5-phosphomethylpyrimidine + 2 Formate + 3 proton + Nicotinamide adenine dinucleotide - reduced  (cytoplasm)

6. hydroxyethylthiazole kinase, EC 2.7.1.50
   4-Methyl-5-(2-hydroxyethyl)-thiazole + ATP → 4-Methyl-5-(2-phosphoethyl)-thiazole + ADP + proton  (cytoplasm)
   Genes: ERR1022405.contigs.RAST.CDS.2249

7. thiazole phosphate synthesis
   ATP + L-cysteine + 1-deoxy-D-xylulose 5-phosphate + L-tyrosine → 4-Hydroxy-benzyl alcohol + 4-Methyl-5-(2-phosphoethyl)-thiazole + L-alanine + AMP + Carbon dioxide + Water + proton + Diphosphate  (cytoplasm)
   Genes: ERR1022405.contigs.RAST.CDS.2895 and ERR1022405.contigs.RAST.CDS.2896 and unknown genes and ERR1022405.contigs.RAST.CDS.2897 and (ERR1022405.contigs.RAST.CDS.2456 or ERR1022405.contigs.RAST.CDS.2082 or ERR1022405.contigs.RAST.CDS.839)

8. Thiamin Pyrophosphokinase (Ec 2.7.6.2)
   ATP + Thiamin → AMP + proton + Thiamine diphosphate  (cytoplasm)
   Genes: ERR1022405.contigs.RAST.CDS.790

Genes: ERR1022405.contigs.RAST.CDS.333, ERR1022405.contigs.RAST.CDS.2249, ERR1022405.contigs.RAST.CDS.2251, ERR1022405.contigs.RAST.CDS.2895, ERR1022405.contigs.RAST.CDS.2896, ERR1022405.contigs.RAST.CDS.2897, ERR1022405.contigs.RAST.CDS.2456, ERR1022405.contigs.RAST.CDS.2082, ERR1022405.contigs.RAST.CDS.839, ERR1022405.contigs.RAST.CDS.790, ERR1022405.contigs.RAST.CDS.2252